One subsystem of KBase model GCF_000632985.1, a genome-scale metabolic model of Neorickettsia helminthoeca str. Oregon: 6 reactions and 5 genes.
The model file names no subsystems; reactions are grouped by the subsystem or pathway that their identifiers have in BiGG, VMH, KEGG or MetaCyc, so a group may be only a fragment of its pathway.

1. sedoheptulose-7-phosphate:D-glyceraldehyde-3-phosphate glyceronetransferase, EC 2.2.1.2
   Glyceraldehyde3-phosphate + Sedoheptulose7-phosphate ⇌ D-fructose-6-phosphate + D-Erythrose4-phosphate  (cytosol)
   Genes: NHE_RS03250

2. Sedoheptulose-7-phosphate:D-glyceraldehyde-3-phosphate glycolaldehyde transferase, EC 2.2.1.1
   Glyceraldehyde3-phosphate + Sedoheptulose7-phosphate ⇌ ribose-5-phosphate + D-Xylulose5-phosphate  (cytosol)
   Genes: NHE_RS02985

3. D-ribose-5-phosphate aldose-ketose-isomerase, EC 5.3.1.6
   ribose-5-phosphate ⇌ D-Ribulose5-phosphate  (cytosol)
   Genes: NHE_RS00855

4. D-Ribulose-5-phosphate 3-epimerase, EC 5.1.3.1
   D-Ribulose5-phosphate ⇌ D-Xylulose5-phosphate  (cytosol)
   Genes: NHE_RS01420

5. ATP:D-ribose-5-phosphate diphosphotransferase, EC 2.7.6.1
   ATP + ribose-5-phosphate ⇌ AMP + H+ + PRPP  (cytosol)
   Genes: NHE_RS03485

6. D-arabino-hex-3-ulose-6-phosphate formaldehyde-lyase (D-ribulose-5-phosphate-forming), EC 4.1.2.43
   D-arabino-6-Phospho-hex-3-ulose → Formaldehyde + D-Ribulose5-phosphate  (cytosol)

Genes: NHE_RS00855, NHE_RS01420, NHE_RS03250, NHE_RS03485, NHE_RS02985

Subsystem: Pentose phosphate pathway